# Cysteine and methionine metabolism - Microbacterium sp. BDGP8
KEGG pathway mibd00270
Organism: Microbacterium sp. BDGP8 (Prokaryotes > Bacteria > Actinomycetota > Microbacterium)
Projected from a reference pathway through KEGG orthologs, so not all of it need apply to this organism.
Only part of this genome's gene assignments is listed here.
Class: Metabolism > Amino acid metabolism

Cysteine and methionine are sulfur-containing amino acids. Cysteine is synthesized from serine through different pathways in different organism groups. In bacteria and plants, cysteine is converted from serine (via acetylserine) by transfer of hydrogen sulfide. In animals, methionine-derived homocysteine is used as sulfur source and its condensation product with serine (cystathionine) is converted to cysteine. Cysteine is metabolized to pyruvate in multiple routes. Methionine is an essential amino acid, which animals cannot synthesize. In bacteria and plants, methionine is synthesized from aspartate. S-Adenosylmethionine (SAM), synthesized from methionine and ATP, is a methyl group donor in many important transfer reactions including DNA methylation for regulation of gene expression. SAM may also be used to regenerate methionine in the methionine salvage pathway.

Cysteine biosynthesis, serine => cysteine (module M00021, complete in this genome)
1) L-Serine <=> O-Acetyl-L-serine. L-Serine + Acetyl-CoA <=> O-Acetyl-L-serine + CoA (R00586, EC 2.3.1.30). Catalysed by serine O-acetyltransferase: cysE (P6897_11790).
2) O-Acetyl-L-serine + Hydrogen sulfide => L-Cysteine. O-Acetyl-L-serine + Hydrogen sulfide <=> L-Cysteine + Acetate (R00897, EC 2.5.1.47). Catalysed by cysteine synthase: cysK (P6897_11785).

Further reactions
  L-Methionine => S-Adenosyl-L-methionine. Orthophosphate + Diphosphate + S-Adenosyl-L-methionine <=> ATP + L-Methionine + H2O (R00177, EC 2.5.1.6). Catalysed by S-adenosylmethionine synthetase: metK (P6897_08685).
  L-Aspartate => 4-Phospho-L-aspartate. ATP + L-Aspartate <=> ADP + 4-Phospho-L-aspartate (R00480, EC 2.7.2.4). Catalysed by aspartate kinase: P6897_11415.
  L-Homoserine => O-Phospho-L-homoserine. ATP + L-Homoserine <=> ADP + O-Phospho-L-homoserine (R01771, EC 2.7.1.39). Catalysed by homoserine kinase: thrB (P6897_11805).
  Mercaptopyruvate => Pyruvate. Mercaptopyruvate + Thioredoxin <=> Hydrogen sulfide + Pyruvate + Thioredoxin disulfide (R03105, EC 2.8.1.2). Catalysed by thiosulfate/3-mercaptopyruvate sulfurtransferase: P6897_03320.
  O-Phospho-L-serine <=> 3-Phosphonooxypyruvate. O-Phospho-L-serine + 2-Oxoglutarate <=> 3-Phosphonooxypyruvate + L-Glutamate (R04173, EC 2.6.1.52). Catalysed by phosphoserine aminotransferase: serC (P6897_10365).
  3-Phosphonooxypyruvate <=> 3-Phospho-D-glycerate. 3-Phospho-D-glycerate + NAD+ <=> 3-Phosphonooxypyruvate + NADH + H+ (R01513, EC 1.1.1.95). Catalysed by D-3-phosphoglycerate dehydrogenase / 2-oxoglutarate reductase: P6897_09350.
  O-Phospho-L-serine => L-Cysteine. O-Phospho-L-serine + Hydrogen sulfide <=> L-Cysteine + Orthophosphate (R07274, EC 2.5.1.47). Catalysed by cysteine synthase: cysK.

Modules complete in this genome
  Cysteine biosynthesis, serine => cysteine (M00021)
